# Monobactam biosynthesis - Corynebacterium diphtheriae C7 (beta)
KEGG pathway cds00261
Organism: Corynebacterium diphtheriae C7 (beta) (Prokaryotes > Bacteria > Actinomycetota > Corynebacterium)
Genes are placed on KEGG's reference pathway by orthology. The organism may not use every step.
Class: Metabolism > Biosynthesis of other secondary metabolites

Reactions
* L-Aspartate => 4-Phospho-L-aspartate. ATP + L-Aspartate <=> ADP + 4-Phospho-L-aspartate (R00480, EC 2.7.2.4). Catalysed by aspartate kinase: lysC (CDC7B_0224).
* Pyruvate + L-Aspartate 4-semialdehyde => (2S,4S)-4-Hydroxy-2,3,4,5-tetrahydrodipicolinate. L-Aspartate 4-semialdehyde + Pyruvate <=> (2S,4S)-4-Hydroxy-2,3,4,5-tetrahydrodipicolinate + H2O (R10147, EC 4.3.3.7). Catalysed by 4-hydroxy-tetrahydrodipicolinate synthase: CDC7B_0468, dapA1 (CDC7B_1467).
* (2S,4S)-4-Hydroxy-2,3,4,5-tetrahydrodipicolinate => 2,3,4,5-Tetrahydrodipicolinate. 2,3,4,5-Tetrahydrodipicolinate + NAD+ + H2O <=> (2S,4S)-4-Hydroxy-2,3,4,5-tetrahydrodipicolinate + NADH + H+ (R04198, EC 1.17.1.8). Catalysed by 4-hydroxy-tetrahydrodipicolinate reductase: dapB (CDC7B_1469).
* (2S,4S)-4-Hydroxy-2,3,4,5-tetrahydrodipicolinate => 2,3,4,5-Tetrahydrodipicolinate. 2,3,4,5-Tetrahydrodipicolinate + NADP+ + H2O <=> (2S,4S)-4-Hydroxy-2,3,4,5-tetrahydrodipicolinate + NADPH + H+ (R04199, EC 1.17.1.8). Catalysed by 4-hydroxy-tetrahydrodipicolinate reductase: dapB.

Other genes on the map
* asd (CDC7B_0225): aspartate-semialdehyde dehydrogenase [K00133; EC 1.2.1.11]
